Peptidoglycan biosynthesis in Borrelia turicatae
Subsystem of 142.3 (emmamglass/PATHGENN), a genome-scale metabolic model of Borrelia turicatae. It holds 6 reactions and 7 genes.
The model file names no subsystems; reactions are grouped by the subsystem or pathway that their identifiers have in BiGG, VMH, KEGG or MetaCyc, so a group may be only a fragment of its pathway.
The model names genes by KEGG entries, such as btu:BT0304. These are probably homologs, not this organism's own genes.

reaction | equation | compartment | EC | gene rule | PMID
Udp-N-Acetylmuramoyl-L-Alanyl-D-Glutamyl-L-Lysine:Alanyl-D-Alanine Ligase (Adp-Forming) | UDP-N-acetylmuramoyl-L-alanyl-D-glutamyl-L-lysine + ATP + Ala-Ala <-> UDP-N-acetylmuramoyl-L-alanyl-D-glutamyl-L-lysyl-D-alanyl-D-alanine + ADP + Phosphate + H+ | cytosol | 6.3.2.10 | btu:BT0304 or hmo:HM1_1592 or net:Neut_0908 or halk:CUU95_12670 | -
Undecaprenyl-diphosphate phosphohydrolase | Bactoprenyl diphosphate + H2O -> Phosphate + 2 H+ + Undecaprenylphosphate | cytosol | 3.6.1.27 | btu:BT0258 | -
Udpmurac(Oyl-L-Ala-D-Gamma-Glu-L-Lys-D-Ala-D-Ala):Undecaprenyl-Phosphate Phospho-N-Acetylmuramoyl-Pentapeptide-Transferase | Undecaprenylphosphate + UDPMurAc(oyl-L-Ala-D-gamma-Glu-L-Lys-D-Ala-D-Ala) <-> MurAc(oyl-L-Ala-D-gamma-Glu-L-Lys-D-Ala-D-Ala)-diphospho- undecaprenol + UMP | cytosol | 2.7.8.13 | btu:BT0303 | -
Udp-N-Acetylmuramoyl-L-Alanyl-Gamma-D-Glutamyl-Meso-2,6-Diaminopimeloyl-D-Alanyl-D-Alanine:Undecaprenyl-Phosphate Phospho-N-Acetylmuramoyl-Pentapeptide-Transferase | UDP-N-acetylmuramoyl-L-alanyl-D-glutamyl-6-carboxy-L-lysyl-D-alanyl- D-alanine + Undecaprenylphosphate <-> Undecaprenyl-diphospho-N-acetylmuramoyl-L-alanyl-D-glutamyl-meso-2-6-diaminopimeloyl-D-alanyl-D-alanine + UMP | cytosol | 2.7.8.13 | btu:BT0303 | -
Udp-N-Acetyl-D-Glucosamine:Undecaprenyl-Diphospho-N-Acetylmuramoyl-L-Alanyl-Gamma-D-Glutamyl-Meso-2,6-Diaminopimeloyl-D-Alanyl-D-Alanine 4-Beta-N-Acetylglucosaminlytransferase | UDP-N-acetylglucosamine + Undecaprenyl-diphospho-N-acetylmuramoyl-L-alanyl-D-glutamyl-meso-2-6-diaminopimeloyl-D-alanyl-D-alanine <-> Undecaprenyl-diphospho-N-acetylmuramoyl--N-acetylglucosamine-L-ala-D-glu-meso-2-6-diaminopimeloyl-D-ala-D-ala + UDP | cytosol | 2.4.1.227 | btu:BT0767 | -
Udp-N-Acetyl-D-Glucosamine:N-Acetyl-Alpha-D-Muramyl(Oyl-L-Ala-Gamma-D-Glu-L-Lys-D-Ala-D-Ala)-Diphosphoundecaprenol 4-Beta-N-Acetylglucosaminlytransferase | UDP-N-acetylglucosamine + MurAc(oyl-L-Ala-D-gamma-Glu-L-Lys-D-Ala-D-Ala)-diphospho- undecaprenol <-> Undecaprenyl-diphospho-N-acetylmuramoyl-(N-acetylglucosamine)-L-alanyl-gamma-D-glutamyl-L-lysyl-D-alanyl-D-alanine + UDP | cytosol | 2.4.1.227 | btu:BT0767 | -